# Biosynthesis of amino acids - Lineus longissimus (bootlace worm)
KEGG pathway llon01230
Organism: Lineus longissimus (bootlace worm) (Eukaryotes > Animals > other Protostomes > Ribbon worms)
Projected from a reference pathway through KEGG orthologs, so not all of it need apply to this organism.
Class: Pathway map

This map presents a modular architecture of the biosynthesis pathways of twenty amino acids, which may be viewed as consisting of the core part and its extensions. The core part is the KEGG module for conversion of three-carbon compounds from glyceraldehyde-3P to pyruvate, together with the pathways around serine and glycine. This KEGG module is the most conserved one in the KEGG MODULE database and is found in almost all the completely sequenced genomes. The extensions are the pathways containing the reaction modules RM001, RM033, RM032, and RM002 for biosynthesis of branched-chain amino acids (left) and basic amino acids (bottom), and the pathways for biosynthesis of histidine and aromatic amino acids (top right). It is interesting to note that the so-called essential amino acids that cannot be synthesized in human and other organisms generally appear in these extensions. Furthermore, the bottom extension of basic amino acids appears to be most divergent containing multiple pathways for lysine biosynthesis and multiple gene sets for arginine biosynthesis.

Glycolysis, core module involving three-carbon compounds (module M00002, complete in this genome):
(1) Glycerone phosphate <=> D-Glyceraldehyde 3-phosphate. D-Glyceraldehyde 3-phosphate <=> Glycerone phosphate (R01015, EC 5.3.1.1). Catalysed by triosephosphate isomerase (TIM): 135497124.
(2) D-Glyceraldehyde 3-phosphate <=> 3-Phospho-D-glyceroyl phosphate. D-Glyceraldehyde 3-phosphate + Orthophosphate + NAD+ <=> 3-Phospho-D-glyceroyl phosphate + NADH + H+ (R01061, EC 1.2.1.12). Catalysed by glyceraldehyde 3-phosphate dehydrogenase (phosphorylating): 135492407, 135496647.
(3) 3-Phospho-D-glyceroyl phosphate <=> 3-Phospho-D-glycerate. ATP + 3-Phospho-D-glycerate <=> ADP + 3-Phospho-D-glyceroyl phosphate (R01512, EC 2.7.2.3). Catalysed by phosphoglycerate kinase: 135493253.
(4) 3-Phospho-D-glycerate <=> 2-Phospho-D-glycerate. 2-Phospho-D-glycerate <=> 3-Phospho-D-glycerate (R01518, EC 5.4.2.11). Catalysed by 2,3-bisphosphoglycerate-dependent phosphoglycerate mutase: 135489042.
(5) 2-Phospho-D-glycerate <=> Phosphoenolpyruvate. 2-Phospho-D-glycerate <=> Phosphoenolpyruvate + H2O (R00658, EC 4.2.1.11). Catalysed by enolase 1/2/3: 135496473; enolase 4: 135488999.
(6) Phosphoenolpyruvate => Pyruvate. ATP + Pyruvate <=> ADP + Phosphoenolpyruvate (R00200, EC 2.7.1.40). Catalysed by pyruvate kinase: 135498580.

Citrate cycle, first carbon oxidation, oxaloacetate => 2-oxoglutarate (module M00010, complete in this genome):
(1) Oxaloacetate + Acetyl-CoA => Citrate. Citrate + CoA <=> Acetyl-CoA + H2O + Oxaloacetate (R00351, EC 2.3.3.1). Catalysed by citrate synthase: 135500088.
(2) Citrate => Isocitrate. Citrate <=> cis-Aconitate + H2O (R01325, EC 4.2.1.3). Catalysed by aconitate hydratase: 135495183, 135498578. Then: Isocitrate <=> cis-Aconitate + H2O (R01900, EC 4.2.1.3). Catalysed by aconitate hydratase: 135495183, 135498578. Alternatively: Citrate <=> Isocitrate (R01324, EC 4.2.1.3). Catalysed by aconitate hydratase: 135495183, 135498578.
(3) Isocitrate => 2-Oxoglutarate. Isocitrate + NADP+ <=> Oxalosuccinate + NADPH + H+ (R01899, EC 1.1.1.42). Catalysed by isocitrate dehydrogenase: 135492229, 135502949. Then: Oxalosuccinate <=> 2-Oxoglutarate + CO2 (R00268, EC 1.1.1.42). Catalysed by isocitrate dehydrogenase: 135492229, 135502949. Alternatively: Isocitrate + NADP+ <=> 2-Oxoglutarate + CO2 + NADPH + H+ (R00267, EC 1.1.1.42). Catalysed by isocitrate dehydrogenase: 135492229, 135502949. Alternatively: Isocitrate + NAD+ <=> 2-Oxoglutarate + CO2 + NADH + H+ (R00709, EC 1.1.1.41). Catalysed by isocitrate dehydrogenase (NAD+): 135489564, 135490797, 135499611.

Serine biosynthesis, glycerate-3P => serine (module M00020, complete in this genome):
(1) 3-Phospho-D-glycerate <=> 3-Phosphonooxypyruvate. 3-Phospho-D-glycerate + NAD+ <=> 3-Phosphonooxypyruvate + NADH + H+ (R01513, EC 1.1.1.95). Catalysed by D-3-phosphoglycerate dehydrogenase / 2-oxoglutarate reductase: 135500472.
(2) 3-Phosphonooxypyruvate <=> O-Phospho-L-serine. O-Phospho-L-serine + 2-Oxoglutarate <=> 3-Phosphonooxypyruvate + L-Glutamate (R04173, EC 2.6.1.52). Catalysed by phosphoserine aminotransferase: 135498913.
(3) O-Phospho-L-serine => L-Serine. O-Phospho-L-serine + H2O <=> L-Serine + Orthophosphate (R00582, EC 3.1.3.3). Catalysed by phosphoserine phosphatase: 135483899.

Proline biosynthesis, glutamate => proline (module M00015, complete in this genome):
(1) L-Glutamate => L-Glutamyl 5-phosphate. ATP + L-Glutamate <=> ADP + L-Glutamyl 5-phosphate (R00239, EC 2.7.2.11). Catalysed by delta-1-pyrroline-5-carboxylate synthetase: 135489855.
(2) L-Glutamyl 5-phosphate => L-Glutamate 5-semialdehyde. L-Glutamate 5-semialdehyde + Orthophosphate + NADP+ <=> L-Glutamyl 5-phosphate + NADPH + H+ (R03313, EC 1.2.1.41). Catalysed by delta-1-pyrroline-5-carboxylate synthetase: 135489855.
(3) L-Glutamate 5-semialdehyde => (S)-1-Pyrroline-5-carboxylate. L-Glutamate 5-semialdehyde <=> (S)-1-Pyrroline-5-carboxylate + H2O (R03314). Non-enzymatic.
(4) (S)-1-Pyrroline-5-carboxylate => L-Proline. L-Proline + NADP+ <=> (S)-1-Pyrroline-5-carboxylate + NADPH + H+ (R01251, EC 1.5.1.2). Catalysed by pyrroline-5-carboxylate reductase: 135503241.

Cysteine biosynthesis, homocysteine + serine => cysteine (module M00338, complete in this genome):
(1) L-Serine + L-Homocysteine => L-Cystathionine. L-Serine + L-Homocysteine <=> L-Cystathionine + H2O (R01290, EC 4.2.1.22). Catalysed by cystathionine beta-synthase: 135502476.
(2) L-Cystathionine => L-Cysteine. L-Cystathionine + H2O <=> L-Cysteine + Ammonia + 2-Oxobutanoate (R01001, EC 4.4.1.1). Catalysed by cystathionine gamma-lyase: 135486241.

Pentose phosphate pathway, non-oxidative phase, fructose-6P => ribose-5P (module M00007, partly present):
(1) D-Fructose 6-phosphate + D-Glyceraldehyde 3-phosphate <=> D-Erythrose 4-phosphate + D-Xylulose 5-phosphate (R01067, EC 2.2.1.1). Catalysed by transketolase: 135491389.
(2) D-Erythrose 4-phosphate + D-Fructose 6-phosphate <=> Sedoheptulose 7-phosphate + D-Glyceraldehyde 3-phosphate. Sedoheptulose 7-phosphate + D-Glyceraldehyde 3-phosphate <=> D-Erythrose 4-phosphate + D-Fructose 6-phosphate (R08575, EC 2.2.1.2). Catalysed by transaldolase: 135487593.
(3) Sedoheptulose 7-phosphate + D-Glyceraldehyde 3-phosphate <=> D-Ribose 5-phosphate + D-Xylulose 5-phosphate (R01641, EC 2.2.1.1). Catalysed by transketolase: 135491389.
(4) D-Xylulose 5-phosphate <=> D-Ribulose 5-phosphate. Reaction R01529. No gene is listed for this step.
(5) D-Ribulose 5-phosphate <=> D-Ribose 5-phosphate. D-Ribose 5-phosphate <=> D-Ribulose 5-phosphate (R01056, EC 5.3.1.6). Catalysed by ribose 5-phosphate isomerase A: 135489887.

Urea cycle (module M00029, partly present):
(1) Ammonia => Carbamoyl phosphate. Reaction R00149. No gene is listed for this step.
(2) Carbamoyl phosphate + L-Ornithine => L-Citrulline. Reaction R01398. No gene is listed for this step.
(3) L-Citrulline + L-Aspartate => N-(L-Arginino)succinate. ATP + L-Citrulline + L-Aspartate <=> AMP + Diphosphate + N-(L-Arginino)succinate (R01954, EC 6.3.4.5). Catalysed by argininosuccinate synthase: 135501201.
(4) N-(L-Arginino)succinate => L-Arginine + Fumarate. N-(L-Arginino)succinate <=> Fumarate + L-Arginine (R01086, EC 4.3.2.1). Catalysed by argininosuccinate lyase: 135500615.
(5) L-Arginine => L-Ornithine + Urea. L-Arginine + H2O <=> L-Ornithine + Urea (R00551, EC 3.5.3.1). Catalysed by arginase: 135484089.

Further reactions:
- 3-Methyl-2-oxobutanoic acid <=> L-Valine. L-Valine + 2-Oxoglutarate <=> 3-Methyl-2-oxobutanoic acid + L-Glutamate (R01214, EC 2.6.1.42). Catalysed by branched-chain amino acid aminotransferase: 135492442.
- (S)-3-Methyl-2-oxopentanoic acid <=> L-Isoleucine. L-Isoleucine + 2-Oxoglutarate <=> (S)-3-Methyl-2-oxopentanoic acid + L-Glutamate (R02199, EC 2.6.1.42). Catalysed by branched-chain amino acid aminotransferase: 135492442.
- L-Homocysteine => L-Methionine. 5-Methyltetrahydrofolate + L-Homocysteine <=> Tetrahydrofolate + L-Methionine (R00946, EC 2.1.1.13). Catalysed by 5-methyltetrahydrofolate--homocysteine methyltransferase: 135485493.
- L-Threonine => 2-Oxobutanoate. L-Threonine <=> 2-Oxobutanoate + Ammonia (R00996, EC 4.3.1.19). Catalysed by threonine dehydratase: 135487006; L-serine/L-threonine ammonia-lyase: 135483261.
- L-Methionine => S-Adenosyl-L-methionine. Orthophosphate + Diphosphate + S-Adenosyl-L-methionine <=> ATP + L-Methionine + H2O (R00177, EC 2.5.1.6). Catalysed by S-adenosylmethionine synthetase: 135491621, 135493683.
- N-Acetylornithine => L-Ornithine. N-Acetylornithine + H2O <=> Acetate + L-Ornithine (R00669, EC 3.5.1.14). Catalysed by aminoacylase: 135491406.
- D-Fructose 6-phosphate <=> D-Fructose 1,6-bisphosphate. ATP + D-Fructose 6-phosphate <=> ADP + D-Fructose 1,6-bisphosphate (R00756, EC 2.7.1.11). Catalysed by 6-phosphofructokinase 1: 135502863.
- D-Fructose 1,6-bisphosphate <=> D-Glyceraldehyde 3-phosphate. D-Fructose 1,6-bisphosphate <=> Glycerone phosphate + D-Glyceraldehyde 3-phosphate (R01068, EC 4.1.2.13). Catalysed by fructose-bisphosphate aldolase, class I: 135482675.
- Phenylpyruvate => L-Phenylalanine. L-Phenylalanine + 2-Oxoglutarate <=> Phenylpyruvate + L-Glutamate (R00694, EC 2.6.1.1). Catalysed by aspartate aminotransferase, cytoplasmic: 135489223, 135497942; aspartate aminotransferase, mitochondrial: 135495655.
- 3-(4-Hydroxyphenyl)pyruvate => L-Tyrosine. L-Tyrosine + 2-Oxoglutarate <=> 3-(4-Hydroxyphenyl)pyruvate + L-Glutamate (R00734, EC 2.6.1.1). Catalysed by aspartate aminotransferase, cytoplasmic: 135489223, 135497942; aspartate aminotransferase, mitochondrial: 135495655.
- O-Acetyl-L-serine + Hydrogen sulfide => L-Cysteine. O-Acetyl-L-serine + Hydrogen sulfide <=> L-Cysteine + Acetate (R00897, EC 2.5.1.47). Catalysed by cysteine synthase: 135485214.
- D-Ribose 5-phosphate => 5-Phospho-alpha-D-ribose 1-diphosphate. ATP + D-Ribose 5-phosphate <=> AMP + 5-Phospho-alpha-D-ribose 1-diphosphate (R01049, EC 2.7.6.1). Catalysed by ribose-phosphate pyrophosphokinase: 135493182.
- Pyruvate => Oxaloacetate. ATP + Pyruvate + HCO3- <=> ADP + Orthophosphate + Oxaloacetate (R00344, EC 6.4.1.1). Catalysed by pyruvate carboxylase: 135485466.
- L-Aspartate <=> Oxaloacetate. L-Aspartate + 2-Oxoglutarate <=> Oxaloacetate + L-Glutamate (R00355, EC 2.6.1.1). Catalysed by aspartate aminotransferase, cytoplasmic: 135489223, 135497942; aspartate aminotransferase, mitochondrial: 135495655.
- L-Aspartate => L-Asparagine. ATP + L-Aspartate + L-Glutamine + H2O <=> AMP + Diphosphate + L-Asparagine + L-Glutamate (R00578, EC 6.3.5.4). Catalysed by asparagine synthase (glutamine-hydrolysing): 135488447.
- L-Glutamate => L-Glutamine. ATP + L-Glutamate + Ammonia <=> ADP + Orthophosphate + L-Glutamine (R00253, EC 6.3.1.2). Catalysed by glutamine synthetase: 135501141.
- L-Threonine <=> Glycine. L-Threonine <=> Glycine + Acetaldehyde (R00751, EC 4.1.2.48). Catalysed by threonine aldolase: 135493114.
- Glycine <=> L-Serine. 5,10-Methylenetetrahydrofolate + Glycine + H2O <=> Tetrahydrofolate + L-Serine (R00945, EC 2.1.2.1). Catalysed by glycine hydroxymethyltransferase: 135487475, 135487586, 135497745.
- L-Serine => Pyruvate. L-Serine <=> Pyruvate + Ammonia (R00220, EC 4.3.1.17, 4.3.1.19). Catalysed by threonine dehydratase: 135487006; L-serine/L-threonine ammonia-lyase: 135483261.
- 2-Oxoglutarate <=> L-Glutamate. L-Alanine + 2-Oxoglutarate <=> Pyruvate + L-Glutamate (R00258, EC 2.6.1.2). Catalysed by alanine transaminase: 135495802.
- (S)-1-Pyrroline-5-carboxylate => L-Proline. L-Proline + NAD+ <=> (S)-1-Pyrroline-5-carboxylate + NADH + H+ (R01248, EC 1.5.1.2). Catalysed by pyrroline-5-carboxylate reductase: 135503241.
- O-Phospho-L-serine => L-Cysteine. O-Phospho-L-serine + Hydrogen sulfide <=> L-Cysteine + Orthophosphate (R07274, EC 2.5.1.47). Catalysed by cysteine synthase: 135485214.
- L-Phenylalanine => L-Tyrosine. Tetrahydrobiopterin + L-Phenylalanine + Oxygen <=> Dihydrobiopterin + L-Tyrosine + H2O (R01795, EC 1.14.16.1). Catalysed by phenylalanine-4-hydroxylase: 135487879.
- L-Leucine <=> 4-Methyl-2-oxopentanoate. L-Leucine + 2-Oxoglutarate <=> 4-Methyl-2-oxopentanoate + L-Glutamate (R01090, EC 2.6.1.42). Catalysed by branched-chain amino acid aminotransferase: 135492442.

Other genes on the map:
- 135487499: uncharacterized protein LOC135487499 [K00264; EC 1.4.1.14]

Modules complete in this genome:
- Serine biosynthesis, glycerate-3P => serine (M00020)
- Cysteine biosynthesis, homocysteine + serine => cysteine (M00338)
- Citrate cycle, first carbon oxidation, oxaloacetate => 2-oxoglutarate (M00010)
- Glycolysis, core module involving three-carbon compounds (M00002)
- PRPP biosynthesis, ribose-5P => PRPP (M00005)
- Proline biosynthesis, glutamate => proline (M00015)
